Cardiolipin Biosynthesis CL(i-12:0/a-25:0/i-22:0/a-25:0)[rac] (SMP0551143)

Organism: Bos taurus
Category: Metabolite Pathway / Metabolic
Propagated by homology from SMP0372259

Summary
Cardiolipin (CL) is an important component of the inner mitochondrial membrane where it constitutes about 20% of the total lipid composition. It is essential for the optimal function of numerous enzymes that are involved in mitochondrial energy metabolism (Wikipedia). Cardiolipin biosynthesis occurs mainly in the mitochondria, but there also exists an alternative synthesis route for CDP-diacylglycerol that takes place in the endoplasmic reticulum. This second route may supplement this pathway. All membrane-localized enzymes are coloured dark green in the image. First, dihydroxyacetone phosphate (or glycerone phosphate) from glycolysis is used by the cytosolic enzyme glycerol-3-phosphate dehydrogenase [NAD(+)] to synthesize sn-glycerol 3-phosphate. Second, the mitochondrial outer membrane enzyme glycerol-3-phosphate acyltransferase esterifies an acyl-group to the sn-1 position of sn-glycerol 3-phosphate to form 1-acyl-sn-glycerol 3-phosphate (lysophosphatidic acid or LPA). Third, the enzyme 1-acyl-sn-glycerol-3-phosphate acyltransferase converts LPA into phosphatidic acid (PA or 1,2-diacyl-sn-glycerol 3-phosphate) by esterifying an acyl-group to the sn-2 position of the glycerol backbone. PA is then transferred to the inner mitochondrial membrane to continue cardiolipin synthesis. Fourth, magnesium-dependent phosphatidate cytidylyltransferase catalyzes the conversion of PA into CDP-diacylglycerol. Fifth, CDP-diacylglycerol--glycerol-3-phosphate 3-phosphatidyltransferase synthesizes phosphatidylglycerophosphate (PGP). Sixth, phosphatidylglycerophosphatase and protein-tyrosine phosphatase dephosphorylates PGP to form phosphatidylglycerol (PG). Last, cardiolipin synthase catalyzes the synthesis of cardiolipin by transferring a phosphatidyl group from a second CDP-diacylglycerol to PG. It requires a divalent metal cation cofactor.

Reactions among these elements
1. Dihydroxyacetone phosphate + NADH => Glycerol 3-phosphate + NAD; catalyst: Glycerol-3-phosphate dehydrogenase [NAD(+)], cytoplasmic (GPD1)
2. Isododecanoyl-CoA + Glycerol 3-phosphate => Coenzyme A + LysoPA(i-12:0/0:0); catalyst: Glycerol-3-phosphate acyltransferase
3. LysoPA(i-12:0/0:0) + Anteisopentacosanoyl-CoA => PA(i-12:0/a-25:0) + Coenzyme A; catalyst: 1-Acyl-sn-glycerol-3-phosphate acyltransferase epsilon
4. Cytidine triphosphate + PA(i-12:0/a-25:0) => Pyrophosphate + CDP-DG(i-12:0/a-25:0); catalyst: Phosphatidate cytidylyltransferase 2
5. CDP-DG(i-12:0/a-25:0) + Glycerol 3-phosphate => PGP(i-12:0/a-25:0) + Cytidine monophosphate; catalyst: CDP-diacylglycerol--glycerol-3-phosphate 3-phosphatidyltransferase, mitochondrial

Proteins
Glycerol-3-phosphate dehydrogenase [NAD(+)], cytoplasmic (GPD1, Q5EA88); Glycerol-3-phosphate dehydrogenase [NAD(+)], cytoplasmic (GPD1, Q2HJE6); Phosphatidate cytidylyltransferase 2 (CDS2, A0JNC1); CDP-diacylglycerol--glycerol-3-phosphate 3-phosphatidyltransferase, mitochondrial (PGS1, Q2KJ28); Glycerol-3-phosphate acyltransferase; 1-Acyl-sn-glycerol-3-phosphate acyltransferase epsilon; Phosphatidylglycerophosphatase and protein-tyrosine phosphatase 1; Cardiolipin synthase

Genes in the diagram
GPAM, AGPAT4, PTPMT1, CRLS1

Metabolites
Anteisopentacosanoyl-CoA; CDP-DG(i-12:0/a-25:0); CDP-DG(i-22:0/a-25:0); Coenzyme A; Cytidine monophosphate; Cytidine triphosphate; Dihydroxyacetone phosphate; Glycerol 3-phosphate; Hydrogen Ion; Isododecanoyl-CoA; LysoPA(i-12:0/0:0); NAD; NADH; PA(i-12:0/a-25:0); PG(16:0/16:0); PGP(i-12:0/a-25:0); Phosphate; Pyrophosphate; Water

References
PMID 16305752, PMID 16276094, PMID 19393038